# Degradation of aromatic compounds - Staphylococcus xylosus SMQ-121
KEGG pathway sxl01220
Organism: Staphylococcus xylosus SMQ-121 (Prokaryotes > Bacteria > Bacilli > Staphylococcus)
Genes are placed on KEGG's reference pathway by orthology. The organism may not use every step.
Class: Pathway map

Reactions
  Catechol => 2-Hydroxymuconate semialdehyde. Catechol + Oxygen <=> 2-Hydroxymuconate semialdehyde (R00816, EC 1.13.11.2). Catalysed by catechol 2,3-dioxygenase: SXYLSMQ121_0405, SXYLSMQ121_1618.
  2-Hydroxymuconate <=> gamma-Oxalocrotonate (R03966, EC 5.3.2.6). Catalysed by 4-oxalocrotonate tautomerase: SXYLSMQ121_1429.
  4-Methylcatechol => 2-Hydroxy-5-methyl-cis,cis-muconic semialdehyde. 4-Methylcatechol + Oxygen <=> 2-Hydroxy-5-methyl-cis,cis-muconic semialdehyde (R05295, EC 1.13.11.2). Catalysed by catechol 2,3-dioxygenase: SXYLSMQ121_0405, SXYLSMQ121_1618.
  2-Hydroxy-5-methyl-cis,cis-muconate <=> 2-Oxo-5-methyl-cis-muconate (R05389, EC 5.3.2.6). Catalysed by 4-oxalocrotonate tautomerase: SXYLSMQ121_1429.
  2,3-Dihydroxytoluene => 2-Hydroxy-6-keto-2,4-heptadienoate. 2,3-Dihydroxytoluene + Oxygen <=> 2-Hydroxy-6-keto-2,4-heptadienoate (R04089, EC 1.13.11.2). Catalysed by catechol 2,3-dioxygenase: SXYLSMQ121_0405, SXYLSMQ121_1618.
  3-Vinylcatechol => 2-Hydroxy-6-oxoocta-2,4,7-trienoate. 3-Vinylcatechol + Oxygen <=> 2-Hydroxy-6-oxoocta-2,4,7-trienoate (R05404, EC 1.13.11.2). Catalysed by catechol 2,3-dioxygenase: SXYLSMQ121_0405, SXYLSMQ121_1618.
